A KEGG organism pathway
Organism: Epidermidibacterium keratini (Prokaryotes > Bacteria > Actinomycetota > Epidermidibacterium)
Genes are placed on KEGG's reference pathway by orthology. The organism may not use every step.

## Reaction sequence 1
(1) D-Fructose 6-phosphate => D-Glucosamine 6-phosphate. L-Glutamine + D-Fructose 6-phosphate <=> L-Glutamate + D-Glucosamine 6-phosphate (R00768, EC 2.6.1.16). Catalysed by glutamine---fructose-6-phosphate transaminase (isomerizing): EK0264_06820, glmS (EK0264_14755).
(2) D-Glucosamine 6-phosphate => alpha-D-Glucosamine 1-phosphate. alpha-D-Glucosamine 1-phosphate <=> D-Glucosamine 6-phosphate (R02060, EC 5.4.2.10). Catalysed by phosphoglucosamine mutase: EK0264_14725.
(3) alpha-D-Glucosamine 1-phosphate => N-Acetyl-alpha-D-glucosamine 1-phosphate. Acetyl-CoA + alpha-D-Glucosamine 1-phosphate <=> CoA + N-Acetyl-alpha-D-glucosamine 1-phosphate (R05332, EC 2.3.1.157). Catalysed by bifunctional UDP-N-acetylglucosamine pyrophosphorylase / glucosamine-1-phosphate N-acetyltransferase: glmU (EK0264_13875).
(4) N-Acetyl-alpha-D-glucosamine 1-phosphate => UDP-N-acetyl-alpha-D-glucosamine. UTP + N-Acetyl-alpha-D-glucosamine 1-phosphate <=> Diphosphate + UDP-N-acetyl-alpha-D-glucosamine (R00416, EC 2.7.7.23). Catalysed by bifunctional UDP-N-acetylglucosamine pyrophosphorylase / glucosamine-1-phosphate N-acetyltransferase: glmU.
(5) UDP-N-acetyl-alpha-D-glucosamine => UDP-N-acetyl-3-(1-carboxyvinyl)-D-glucosamine. Phosphoenolpyruvate + UDP-N-acetyl-alpha-D-glucosamine <=> UDP-N-acetyl-3-(1-carboxyvinyl)-D-glucosamine + Orthophosphate (R00660, EC 2.5.1.7). Catalysed by UDP-N-acetylglucosamine 1-carboxyvinyltransferase: murA (EK0264_00925), murA (EK0264_16415).
(6) UDP-N-acetyl-3-(1-carboxyvinyl)-D-glucosamine => UDP-N-acetylmuramate. UDP-N-acetylmuramate + NAD+ <=> UDP-N-acetyl-3-(1-carboxyvinyl)-D-glucosamine + NADH + H+ (R03191, EC 1.3.1.98). Catalysed by UDP-N-acetylmuramate dehydrogenase: EK0264_05650. Alternatively: UDP-N-acetylmuramate + NADP+ <=> UDP-N-acetyl-3-(1-carboxyvinyl)-D-glucosamine + NADPH + H+ (R03192, EC 1.3.1.98). Catalysed by UDP-N-acetylmuramate dehydrogenase: EK0264_05650.

## Reaction sequence 2
(1) alpha-D-Glucose => alpha-D-Glucose 6-phosphate. ATP + alpha-D-Glucose <=> ADP + alpha-D-Glucose 6-phosphate (R01786, EC 2.7.1.2). Catalysed by glucokinase: EK0264_12965. Alternatively: Polyphosphate + alpha-D-Glucose <=> Polyphosphate + alpha-D-Glucose 6-phosphate (R02189, EC 2.7.1.63). Catalysed by polyphosphate glucokinase: EK0264_17850.
(2) alpha-D-Glucose 6-phosphate => D-Glucose 1-phosphate. D-Glucose 1-phosphate <=> alpha-D-Glucose 6-phosphate (R00959, EC 5.4.2.2). Catalysed by phosphoglucomutase: EK0264_08230.
(3) D-Glucose 1-phosphate => UDP-glucose. UTP + D-Glucose 1-phosphate <=> Diphosphate + UDP-glucose (R00289, EC 2.7.7.9). Catalysed by UTP--glucose-1-phosphate uridylyltransferase: EK0264_13355.

## Reaction sequence 3
(1) D-Fructose 6-phosphate <=> D-Mannose 6-phosphate. D-Mannose 6-phosphate <=> D-Fructose 6-phosphate (R00772, EC 5.3.1.8). Catalysed by mannose-6-phosphate isomerase: manA (EK0264_15515).
(2) D-Mannose 6-phosphate <=> D-Mannose 1-phosphate (R01818, EC 5.4.2.8). Catalysed by phosphomannomutase: EK0264_15210, EK0264_15500.
(3) D-Mannose 1-phosphate => GDP-mannose. GTP + D-Mannose 1-phosphate <=> Diphosphate + GDP-mannose (R00885, EC 2.7.7.13). Catalysed by mannose-1-phosphate guanylyltransferase: EK0264_15445.

## Reaction sequence 4
(1) UDP-N-acetyl-alpha-D-glucosamine <=> UDP-N-acetyl-D-mannosamine (R00420, EC 5.1.3.14). Catalysed by UDP-N-acetylglucosamine 2-epimerase (non-hydrolysing): EK0264_15040.
(2) UDP-N-acetyl-D-mannosamine => UDP-N-acetyl-D-mannosaminouronate. UDP-N-acetyl-D-mannosamine + 2 NAD+ + H2O <=> UDP-N-acetyl-D-mannosaminouronate + 2 NADH + 2 H+ (R03317, EC 1.1.1.336). Catalysed by UDP-N-acetyl-D-mannosaminuronic acid dehydrogenase: wecC (EK0264_15085).

## Reaction sequence 5 (genes listed for only part of it)
(1) Sedoheptulose 7-phosphate <=> D-glycero-beta-D-manno-Heptose 7-phosphate (R05645, EC 5.3.1.28). Catalysed by D-sedoheptulose 7-phosphate isomerase: EK0264_08950.
(2) D-glycero-beta-D-manno-Heptose 7-phosphate => D-glycero-beta-D-manno-Heptose 1,7-bisphosphate. ATP + D-glycero-beta-D-manno-Heptose 7-phosphate <=> ADP + D-glycero-beta-D-manno-Heptose 1,7-bisphosphate (R05646, EC 2.7.1.167). Catalysed by D-beta-D-heptose 7-phosphate kinase / D-beta-D-heptose 1-phosphate adenosyltransferase: rfaE2 (EK0264_08955).
(3) D-glycero-beta-D-manno-Heptose 1,7-bisphosphate => D-glycero-beta-D-manno-Heptose 1-phosphate. Reaction R05647. No gene is listed for this step.
(4) D-glycero-beta-D-manno-Heptose 1-phosphate => ADP-D-glycero-beta-D-manno-heptose. ATP + D-glycero-beta-D-manno-Heptose 1-phosphate <=> Diphosphate + ADP-D-glycero-beta-D-manno-heptose (R05644, EC 2.7.7.70). Catalysed by D-beta-D-heptose 7-phosphate kinase / D-beta-D-heptose 1-phosphate adenosyltransferase: rfaE2.
(5) ADP-D-glycero-beta-D-manno-heptose => ADP-L-glycero-beta-D-manno-heptose. Reaction R05176. No gene is listed for this step.

## Reaction sequence 6 (genes listed for only part of it)
(1) D-Glucose 1-phosphate => dTDP-glucose. dTTP + D-Glucose 1-phosphate <=> Diphosphate + dTDP-glucose (R02328, EC 2.7.7.24). Catalysed by glucose-1-phosphate thymidylyltransferase: rfbA (EK0264_05165).
(2) dTDP-glucose => dTDP-4-oxo-6-deoxy-D-glucose. dTDP-glucose <=> dTDP-4-oxo-6-deoxy-D-glucose + H2O (R06513, EC 4.2.1.46). Catalysed by dTDP-glucose 4,6-dehydratase: rfbB (EK0264_05985), EK0264_08915.
(3) dTDP-4-oxo-6-deoxy-D-glucose => dTDP-4-dehydro-beta-L-rhamnose. Reaction R06514. No gene is listed for this step.
(4) dTDP-4-dehydro-beta-L-rhamnose => dTDP-L-rhamnose. dTDP-L-rhamnose + NADP+ <=> dTDP-4-dehydro-beta-L-rhamnose + NADPH + H+ (R02777, EC 1.1.1.133). Catalysed by dTDP-4-dehydrorhamnose reductase: rfbD (EK0264_15415).

## Further reactions
dTDP-3-methyl-4-oxo-2,6-dideoxy-D-glucose <=> dTDP-3-methyl-4-oxo-2,6-dideoxy-L-allose (R08934, EC 5.1.3.-). Catalysed by 5-epimerase: EK0264_16180.
dTDP-4-oxo-2,6-dideoxy-D-allose <=> dTDP-4-oxo-2,6-dideoxy-L-mannose (R06433, EC 5.1.3.-). Catalysed by 5-epimerase: EK0264_16180.
dTDP-3-N,N-dimethylamino-2,3,6-trideoxy-4-keto-D-glucose <=> dTDP-3-N,N-dimethylamino-4-oxo-2,3,6-trideoxy-L-allose (R11046, EC 5.1.3.-). Catalysed by 5-epimerase: EK0264_16180.
GDP-4-dehydro-6-deoxy-D-mannose => GDP-4-amino-4,6-dideoxy-alpha-D-mannose. GDP-4-amino-4,6-dideoxy-alpha-D-mannose + 2-Oxoglutarate <=> GDP-4-dehydro-6-deoxy-D-mannose + L-Glutamate (R10460, EC 2.6.1.102). Catalysed by perosamine synthetase: EK0264_10680.
Sedoheptulose 7-phosphate <=> D-glycero-alpha-D-manno-Heptose 7-phosphate (R09769, EC 5.3.1.28). Catalysed by D-sedoheptulose 7-phosphate isomerase: EK0264_08950.
UDP-glucose => UDP-glucuronate. UDP-glucose + H2O + 2 NAD+ <=> UDP-glucuronate + 2 NADH + 2 H+ (R00286, EC 1.1.1.22). Catalysed by UDPglucose 6-dehydrogenase: EK0264_08925, EK0264_12515.
alpha-D-Galactose 1-phosphate => UDP-alpha-D-galactose. UDP-glucose + alpha-D-Galactose 1-phosphate <=> D-Glucose 1-phosphate + UDP-alpha-D-galactose (R00955, EC 2.7.7.12). Catalysed by UDPglucose--hexose-1-phosphate uridylyltransferase: EK0264_14115.
UDP-glucose <=> UDP-alpha-D-galactose (R00291, EC 5.1.3.2). Catalysed by UDP-glucose 4-epimerase: EK0264_05565, EK0264_10675, galE (EK0264_14975).
dTDP-3-amino-2,3,6-trideoxy-C-methyl-D-erythro-hexopyranos-4-ulose <=> dTDP-L-4-oxovancosamine (R06628, EC 5.1.3.-). Catalysed by 5-epimerase: EK0264_16180.
dTDP-3-amino-2,3,6-trideoxy-4-keto-D-glucose <=> dTDP-3-amino-4-oxo-2,3,6-trideoxy-L-allose (R11138). Catalysed by 5-epimerase: EK0264_16180.
D-Glucose 1-phosphate => ADP-glucose. ATP + D-Glucose 1-phosphate <=> Diphosphate + ADP-glucose (R00948, EC 2.7.7.27). Catalysed by glucose-1-phosphate adenylyltransferase: glgC (EK0264_04600), EK0264_13320.
alpha-D-Glucose 6-phosphate <=> D-Fructose 6-phosphate (R13199, EC 5.3.1.9). Catalysed by glucose-6-phosphate isomerase: EK0264_18830.

This pathway is Biosynthesis of nucleotide sugars - Epidermidibacterium keratini.
KEGG pathway eke01250
Class: Pathway map

## Modules complete in this genome
UDP-Glc biosynthesis, Glc => UDP-Glc (M00549)
UDP-GlcNAc biosynthesis, prokaryotes, Fru-6P => UDP-GlcNAc (M00909)
UDP-MurNAc biosynthesis, Fru-6P => UDP-MurNAc (M00995)
UDP-ManNAcA biosynthesis, UDP-GlcNAc => UDP-ManNAcA (M01014)
GDP-Man biosynthesis, Fru-6P => GDP-Man (M01000)
